Porphyrin metabolism in Homo sapiens
Subsystem of blankName (saracardoso/Metabolic_Models), a genome-scale metabolic model of Homo sapiens. It holds 18 reactions and 18 genes.

- 2-amino-3-oxoadipate + H+ → 5-aminolevulinate + CO2 in the mitochondria. MAR04657 (EC 2.3.1.37), encoded by ALAS1 or ALAS2 or CPNE7. PMID 7592562. Closed in the default model.
- 2 5-aminolevulinate → H+ + 2 H2O + porphobilinogen in the cytosol. MAR04744 (EC 4.2.1.24), encoded by ALAD. PMID 15144063, 2394940.
- H2O + 4 porphobilinogen → 4 H+ + hydroxymethylbilane + 4 NH3 in the cytosol. MAR04746 (EC 2.5.1.61), encoded by HMBS. PMID 1418238.
- hydroxymethylbilane → H2O + uroporphyrinogen III in the cytosol. MAR04748 (EC 4.2.1.75), encoded by UROS. PMID 3138984, 6466301, 7092213.
- 4 H+ + uroporphyrinogen III → 4 CO2 + coproporphyrinogen III in the cytosol. MAR04750 (EC 4.1.1.37), encoded by UROD.
- coproporphyrinogen III + 2 H+ + O2 → 2 CO2 + 2 H2O + protoporphyrinogen IX in the cytosol. MAR04752 (EC 1.3.3.3), encoded by CPOX. PMID 11248690, 16176984, 16239244.
- 3 O2 + protoporphyrinogen IX → 3 H2O2 + protoporphyrin in the cytosol. MAR04757 (EC 1.3.3.4), encoded by PPOX.
- coproporphyrin III + 6 H+ ⇌ coproporphyrinogen III in the cytosol. MAR04770, no gene assigned. PMID 11281297.
- 6 H+ + uroporphyrin I ⇌ uroporphyrinogen III in the cytosol. MAR04769, no gene assigned. PMID 11281297.
- H2O + uroporphyrinogen I ⇌ hydroxymethylbilane in the cytosol. MAR04771, no gene assigned.
- 3 O2 + protoporphyrinogen IX → 3 H2O2 + protoporphyrin in the mitochondria. MAR04755 (EC 1.3.3.4), encoded by PPOX. PMID 14535846, 16621625, 9578577.
- Fe2+ [mitochondria] + protoporphyrin [mitochondria] → 2 H+ [cytosol] + heme [mitochondria]. MAR04758 (EC 4.99.1.1), encoded by FECH. PMID 11175906, 11215517, 11853551, 11947230, 1624416, 182145, 2310748, 3196293, 3702737, 406931, 6425295, 7309736, 8818224, 9712849, 9808757.
- biliverdin + H+ + NADH → bilirubin + NAD+ in the cytosol. MAR04764 (EC 1.3.1.24), encoded by BLVRB or BLVRA.
- 4 H+ + uroporphyrinogen I → 4 CO2 + coproporphyrinogen I in the cytosol. MAR04772 (EC 4.1.1.37), encoded by UROD. PMID 17360334.
- coproporphyrin I + 6 H+ ⇌ coproporphyrinogen I in the cytosol. MAR04773, no gene assigned. PMID 11281297.
- biliverdin + H+ + NADPH → bilirubin + NADP+ in the cytosol. MAR08634 (EC 1.5.1.30, 1.3.1.24), encoded by BLVRB or BLVRA.
- 4 Fe2+ + 4 H+ + O2 → 4 Fe3+ + 2 H2O in the extracellular. MAR03991 (EC 1.16.3.1), encoded by CP or HPS3 or FXN or FTH1 or FTMT. PMID 16405854, 2154449, 9162052, 9722559.
- ascorbate + 2 Fe3+ → dehydroascorbic acid + 2 Fe2+ + 2 H+ in the extracellular. MAR06395 (EC 1.-.-.-), encoded by CYBRD1.

Genes: CP, HPS3, FXN, FTH1, FTMT, ALAS1, ALAS2, CPNE7, ALAD, HMBS, UROS, UROD, CPOX, PPOX, FECH, BLVRB, BLVRA, CYBRD1